One subsystem of KBase model GCF_000012405.1, a genome-scale metabolic model of Thermobifida fusca YX: 10 reactions.
The model file names no subsystems; reactions are grouped by the subsystem or pathway that their identifiers have in BiGG, VMH, KEGG or MetaCyc, so a group may be only a fragment of its pathway.

1. LPS heptose kinase I (LPS core synthesis)
   ATP + heptosyl-heptosyl-kdo2-lipidA => ADP + 4 H+ + phospho-heptosyl-heptosyl-kdo2-lipidA  (cytosol)

2. heptosyltransferase III (LPS core synthesis)
   ADP-L-glycero-D-manno-heptose + phospho-heptosyl-heptosyl-kdo2-lipidA => ADP + heptosyl-phospho-heptosyl-heptosyl-kdo2-lipidA  (cytosol)

3. LPS heptose kinase II (LPS core synthesis)
   ATP + heptosyl-phospho-heptosyl-heptosyl-kdo2-lipidA => ADP + H+ + phospho-heptosyl-phospho-heptosyl-heptosyl-kdo2-lipidA  (cytosol)

4. 3-deoxy-D-manno-octulosonic acid transferase III (LPS core biosynthesis)
   CMP-KDO + phospho-heptosyl-phospho-heptosyl-heptosyl-kdo2-lipidA => CMP + H+ + kdo-phospho-heptosyl-phospho-heptosyl-heptosyl-kdo2-lipidA  (cytosol)

5. rhamnosyltransferase I (LPS core biosynthesis)
   4 H+ + dTDP-rhamnose + kdo-phospho-heptosyl-phospho-heptosyl-heptosyl-kdo2-lipidA => dTDP + inner core oligosaccharide lipid A  (cytosol)

6. glucosyltransferase I (LPS core synthesis)
   UDP-glucose + inner core oligosaccharide lipid A => UDP + 4 H+ + glucosyl-inner core oligosaccharide lipid A  (cytosol)

7. galactosyltransferase I (LPS core synthesis)
   UDP-glucose + glucosyl-inner core oligosaccharide lipid A => UDP + galactosyl-glucosyl-inner core oligosaccharide lipid A  (cytosol)

8. glucosyltransferase II (LPS core synthesis)
   UDP-glucose + galactosyl-glucosyl-inner core oligosaccharide lipid A => UDP + glucosyl-galactosyl-glucosyl-inner core oligosaccharide lipid A  (cytosol)

9. glucosyltransferase III (LPS core synthesis)
   UDP-glucose + glucosyl-galactosyl-glucosyl-inner core oligosaccharide lipid A => UDP + glucosyl-glucosyl-galactosyl-glucosyl-inner core oligosaccharide lipid A  (cytosol)

10. heptosyltransferase IV (LPS core synthesis)
   ADP-L-glycero-D-manno-heptose + glucosyl-glucosyl-galactosyl-glucosyl-inner core oligosaccharide lipid A => ADP + core oligosaccharide lipid A  (cytosol)

Subsystem: Lipopolysaccharide Biosynthesis / Recycling